One subsystem of 73030.0 (lanl/friendlyNets), a genome-scale metabolic model of Dechloromonas agitata: 11 reactions and 10 genes.
The model file names no subsystems; reactions are grouped by the subsystem or pathway that their identifiers have in BiGG, VMH, KEGG or MetaCyc, so a group may be only a fragment of its pathway.

1. Pyruvate:carbon-dioxide ligase (ADP-forming), EC 6.4.1.1
   ATP + Pyruvate + H2CO3 -> Oxaloacetate + ADP + Phosphate + H+  (cytosol)
   Genes: MBF1166113.1

2. (S)-malate:NAD+ oxidoreductase, EC 1.1.1.299, 1.1.1.37
   L-Malate + NAD <-> NADH + Oxaloacetate + H+  (cytosol)
   Genes: MBF1165536.1

3. Succinate:CoA ligase (ADP-forming), EC 6.2.1.5
   ATP + CoA + Succinate -> ADP + Phosphate + Succinyl-CoA  (cytosol)
   Genes: MBF1165874.1 and MBF1165875.1

4. succinyl-CoA:enzyme N6-(dihydrolipoyl)lysine S-succinyltransferase, EC 2.3.1.61
   Succinyl-CoA + Dihydrolipoamide <-> CoA + S-Succinyldihydrolipoamide  (cytosol)
   Genes: MBF1165276.1

5. 3-Carboxy-1-hydroxypropyl-ThPP:lipoamde, EC 1.2.4.2
   3-Carboxy-1-hydroxypropyl-ThPP + Lipoamide <-> S-Succinyldihydrolipoamide + TPP  (cytosol)
   Genes: MBF1165275.1

6. 2-Oxoglutarate:Thiamin diphosphate 2-oxidoreductase(decarboxylating, EC 1.2.4.2
   2-Oxoglutarate + TPP + H+ -> CO2 + 3-Carboxy-1-hydroxypropyl-ThPP  (cytosol)
   Genes: MBF1165275.1

7. (S)-malate hydro-lyase (fumarate-forming), EC 4.2.1.2
   L-Malate <-> H2O + Fumarate  (cytosol)
   Genes: MBF1165226.1

8. Isocitrate:NADP+ oxidoreductase (decarboxylating), EC 1.1.1.42
   NADP + Isocitrate <-> NADPH + H+ + Oxalosuccinate  (cytosol)
   Genes: MBF1163566.1 or MBF1163564.1

9. oxalosuccinate carboxy-lyase (2-oxoglutarate-forming), EC 1.1.1.42, 4.1.1.-
   Oxalosuccinate + H+ -> 2-Oxoglutarate + CO2  (cytosol)
   Genes: MBF1163566.1 or MBF1163564.1

10. isocitrate hydro-lyase (cis-aconitate-forming), EC 4.2.1.3
   Isocitrate <-> cis-Aconitate + H2O  (cytosol)
   Genes: MBF1165801.1

11. citrate hydro-lyase (cis-aconitate-forming), EC 4.2.1.3, 4.2.1.4
   Citrate <-> H2O + cis-Aconitate  (cytosol)
   Genes: MBF1165801.1

Subsystem: Citrate cycle (TCA cycle)